ModelinRefCondition_sqdg181_9_c (bgoli/cbmpy-dev): Sulfolipid Biosynthesis
Organism: an organism or community that the file does not name
10 reactions.
The model file names no subsystems; reactions are grouped by the subsystem or pathway that their identifiers have in BiGG, VMH, KEGG or MetaCyc, so a group may be only a fragment of its pathway.

reaction | equation | compartment | EC | gene rule | PMID
UDP-6-sulfo-6-deoxyglucose sulfohydrolase | H+ + UDPglucose + Sulfite -> H2O + UDP-6-sulfoquinovose | cytosol | 3.13.1.1 | - | -
sulfoquinovosyltransferase  (n-C18_2) | H2O + 1,2-Diacyl-sn-glycerol (dioctadec-9-12-dienoyl, n-C18_2) + UDP-6-sulfoquinovose -> H+ + UDP + Sulfoquinovosyldiacylglycerol (n-C18_2) | cytosol | - | - | -
sulfoquinovosyltransferase  (n-C18_0) | H2O + 1,2-Diacyl-sn-glycerol (dioctadecanoyl, n-C18_0) + UDP-6-sulfoquinovose -> H+ + UDP + Sulfoquinovosyldiacylglycerol (n-C18_0) | cytosol | - | - | -
sulfoquinovosyltransferase  (n-C18_1) | H2O + 1,2-Diacyl-sn-glycerol (dioctadec-9-enoyl, n-C18_1) + UDP-6-sulfoquinovose -> H+ + UDP + Sulfoquinovosyldiacylglycerol (n-C18_1) | cytosol | - | - | -
sulfoquinovosyltransferase  (n-C18_4) | H2O + 1,2-Diacyl-sn-glycerol (dioctadec-6-9-12-15-tetraenoyl, n-C18_4) + UDP-6-sulfoquinovose -> H+ + UDP + Sulfoquinovosyldiacylglycerol (n-C18_4) | cytosol | - | - | -
sulfoquinovosyltransferase  (n-C18_3) | H2O + 1,2-Diacyl-sn-glycerol (dioctadec-9-12-15-trienoyl, n-C18_3) + UDP-6-sulfoquinovose -> H+ + UDP + Sulfoquinovosyldiacylglycerol (n-C18_3) | cytosol | - | - | -
sulfoquinovosyltransferase  (n-C16_1) | H2O + 1,2-Diacyl-sn-glycerol (dihexadec-9-enoyl, n-C16_1) + UDP-6-sulfoquinovose -> H+ + UDP + Sulfoquinovosyldiacylglycerol (n-C16_1) | cytosol | - | - | -
sulfoquinovosyltransferase  (n-C16_0) | H2O + 1,2-Diacyl-sn-glycerol (dihexadecanoyl, n-C16_0) + UDP-6-sulfoquinovose -> H+ + UDP + Sulfoquinovosyldiacylglycerol (n-C16_0) | cytosol | - | - | -
sulfoquinovosyltransferase  (n-C18_1) | H2O + 1,2-Diacyl-sn-glycerol (dioctadec-11-enoyl, n-C18_1) + UDP-6-sulfoquinovose -> H+ + UDP + Sulfoquinovosyldiacylglycerol (n-C18_1) | cytosol | - | - | -
sulfoquinovosyltransferase  (n-C18_3) | H2O + 1,2-Diacyl-sn-glycerol (dioctadec-6-9-12-trienoyl, n-C18_3) + UDP-6-sulfoquinovose -> H+ + UDP + Sulfoquinovosyldiacylglycerol (n-C18_3) | cytosol | - | - | -